Pathway: Metabolic pathways - Arabidopsis lyrata (lyrate rockcress) (part 6 of 13)
KEGG pathway aly01100
Organism: Arabidopsis lyrata (lyrate rockcress) (Eukaryotes > Plants > Eudicots > Mustard family)
Projected from a reference pathway through KEGG orthologs, so not all of it need apply to this organism.
Only part of this genome's gene assignments is listed here.

[UDP-Xyl/L-Ara biosynthesis, UDP-Glc => UDP-Xyl => UDP-L-Ala (module M00997, complete in this genome)]
Step 3: UDP-D-xylose <=> UDP-L-arabinose. UDP-L-arabinose <=> UDP-D-xylose (R01473, EC 5.1.3.5). Catalysed by UDP-arabinose 4-epimerase: 9301439, 9306000, 9317428, 9326945.

[Sulfoquinovosyldiacylglycerol (SQDG) biosynthesis, glucose-1P => SQDG (module M01048, complete in this genome)]
Step 1: D-Glucose 1-phosphate <=> UDP-glucose. Reaction R00289 (9309889, 9320432, 9301995, 9312416), as in step 1 of module M00854.
Step 2: UDP-glucose <=> UDP-6-sulfoquinovose. UDP-glucose + Sulfite <=> UDP-6-sulfoquinovose + H2O (R05775, EC 3.13.1.1). Catalysed by UDP-sulfoquinovose synthase: 9303283.
Step 3: UDP-6-sulfoquinovose + 1,2-Diacyl-sn-glycerol <=> Sulfoquinovosyldiacylglycerol. UDP-6-sulfoquinovose + 1,2-Diacyl-sn-glycerol <=> Sulfoquinovosyldiacylglycerol + UDP (R06867). Catalysed by sulfoquinovosyltransferase: 9309089.

[UDP-L-Rha biosynthesis, UDP-Glc => UDP-L-Rha (module M01021, complete in this genome)]
Step 1: UDP-glucose <=> UDP-4-dehydro-6-deoxy-D-glucose. UDP-glucose <=> UDP-4-dehydro-6-deoxy-D-glucose + H2O (R00293, EC 4.2.1.76). Catalysed by UDP-glucose 4,6-dehydratase: 9321123, 9325263, 9327817.
Step 2: UDP-4-dehydro-6-deoxy-D-glucose <=> UDP-4-keto-rhamnose (R08704, EC 1.1.1.-, 5.1.3.-). Catalysed by 3,5-epimerase/4-reductase: 9322509.
Step 3: UDP-4-keto-rhamnose <=> UDP-L-rhamnose. UDP-4-keto-rhamnose + NADPH + H+ <=> UDP-L-rhamnose + NADP+ (R08705, EC 1.1.1.-). Catalysed by 3,5-epimerase/4-reductase: 9322509.

[UDP-GlcA biosynthesis, myo-inositol => GlcA => UDP-GlcA (module M00994, complete in this genome)]
Step 1: myo-Inositol <=> D-Glucuronate. myo-Inositol + Oxygen <=> D-Glucuronate + H2O (R01184, EC 1.13.99.1). Catalysed by inositol oxygenase: 9300549, 9303646, 9305689, 9320036, 9326124.
Step 2: D-Glucuronate <=> D-Glucuronate 1-phosphate. ATP + D-Glucuronate <=> ADP + D-Glucuronate 1-phosphate (R01476, EC 2.7.1.43). Catalysed by glucuronokinase: 9309737, 9320336.
Step 3: D-Glucuronate 1-phosphate <=> UDP-glucuronate. UTP + D-Glucuronate 1-phosphate <=> Diphosphate + UDP-glucuronate (R01381, EC 2.7.7.64). Catalysed by UDP-sugar pyrophosphorylase: 9301995.

[Assimilatory sulfate reduction, plants, sulfate => H2S (module M00987, complete in this genome)]
Step 1: Sulfate <=> Adenylyl sulfate. ATP + Sulfate <=> Diphosphate + Adenylyl sulfate (R00529, EC 2.7.7.4). Catalysed by 3'-phosphoadenosine 5'-phosphosulfate synthase: 9299710, 9304334, 9319450, 9326421.
Step 2: Adenylyl sulfate <=> Sulfite. AMP + Sulfite + Glutathione disulfide <=> Adenylyl sulfate + 2 Glutathione (R05717, EC 1.8.4.9). Catalysed by adenylyl-sulfate reductase (glutathione): 9303872, 9310871, 9322553.
Step 3: Sulfite <=> Hydrogen sulfide. Hydrogen sulfide + 6 Oxidized ferredoxin + 3 H2O <=> Sulfite + 6 Reduced ferredoxin + 6 H+ (R00859, EC 1.8.7.1). Catalysed by sulfite reductase (ferredoxin): 9307173.

[Cysteine biosynthesis, serine => cysteine (module M00021, complete in this genome)]
Step 1: L-Serine <=> O-Acetyl-L-serine. L-Serine + Acetyl-CoA <=> O-Acetyl-L-serine + CoA (R00586, EC 2.3.1.30). Catalysed by serine O-acetyltransferase: 9300554, 9305146, 9320139, 9321010, 9327924.
Step 2: O-Acetyl-L-serine + Hydrogen sulfide <=> L-Cysteine. O-Acetyl-L-serine + Hydrogen sulfide <=> L-Cysteine + Acetate (R00897, EC 2.5.1.47). Catalysed by cysteine synthase: 9300032, 9306346, 9308372, 9310481, 9314356, 9317995, 9318452, 9319436, 9330598; L-3-cyanoalanine synthase/ cysteine synthase: 9312681, 9319720.

[Glutathione biosynthesis, glutamate => glutathione (module M00118, complete in this genome)]
Step 1: L-Glutamate <=> gamma-L-Glutamyl-L-cysteine. ATP + L-Glutamate + L-Cysteine <=> ADP + Orthophosphate + gamma-L-Glutamyl-L-cysteine (R00894, EC 6.3.2.2). Catalysed by glutamate---cysteine ligase: 9303803, 9305861, 9312945.
Step 2: gamma-L-Glutamyl-L-cysteine <=> Glutathione. ATP + gamma-L-Glutamyl-L-cysteine + Glycine <=> ADP + Orthophosphate + Glutathione (R00497, EC 6.3.2.3). Catalysed by glutathione synthase: 9308343.

[Sphingosine degradation (module M00100, complete in this genome)]
Step 1: Sphingosine <=> Sphingosine 1-phosphate. Sphingosine + ATP <=> Sphingosine 1-phosphate + ADP (R01926, EC 2.7.1.91). Catalysed by sphingosine kinase: 110226362, 9305955.
Step 2: Sphingosine 1-phosphate <=> Ethanolamine phosphate. Sphingosine 1-phosphate <=> Ethanolamine phosphate + Hexadecenal (R06516, EC 4.1.2.27). Catalysed by sphinganine-1-phosphate aldolase: 9326816.

[Plastoquinone biosynthesis, homogentisate + solanesyl-PP => plastoquinol (module M00933, complete in this genome)]
Step 1: Homogentisate + all-trans-Nonaprenyl diphosphate <=> 2-Methyl-6-solanyl-1,4-benzoquinol. Homogentisate + all-trans-Nonaprenyl diphosphate <=> 2-Methyl-6-solanyl-1,4-benzoquinol + Diphosphate + CO2 (R08782, EC 2.5.1.117). Catalysed by homogentisate solanesyltransferase: 9320940.
Step 2: 2-Methyl-6-solanyl-1,4-benzoquinol <=> Plastoquinol-9. S-Adenosyl-L-methionine + 2-Methyl-6-solanyl-1,4-benzoquinol <=> S-Adenosyl-L-homocysteine + Plastoquinol-9 (R10709, EC 2.1.1.295). Catalysed by MPBQ/MSBQ methyltransferase: 9312789.

[UDP-L-Ara biosynthesis, L-Ala => UDP-L-Ala (module M00998, complete in this genome)]
Step 1: L-Arabinose <=> beta-L-Arabinose 1-phosphate. ATP + L-Arabinose <=> ADP + beta-L-Arabinose 1-phosphate (R01754, EC 2.7.1.46). Catalysed by L-arabinokinase: 9306252, 9311664.
Step 2: beta-L-Arabinose 1-phosphate <=> UDP-L-arabinose. UTP + beta-L-Arabinose 1-phosphate <=> Diphosphate + UDP-L-arabinose (R03077, EC 2.7.7.64). Catalysed by UDP-sugar pyrophosphorylase: 9301995.

[GDP-L-Fuc biosynthesis, GDP-Man => GDP-L-Fuc (module M01016, complete in this genome)]
Step 1: GDP-mannose <=> GDP-4-dehydro-6-deoxy-D-mannose. GDP-mannose <=> GDP-4-dehydro-6-deoxy-D-mannose + H2O (R00888, EC 4.2.1.47). Catalysed by GDPmannose 4,6-dehydratase: 9301155, 9312142.
Step 2: GDP-4-dehydro-6-deoxy-D-mannose <=> GDP-L-fucose. GDP-L-fucose + NADP+ <=> GDP-4-dehydro-6-deoxy-D-mannose + NADPH + H+ (R05692, EC 1.1.1.271). Catalysed by GDP-L-fucose synthase: 9324980, 9329035.

[GDP-L-Fuc biosynthesis, L-Fuc => GDP-L-Fuc (module M01001, complete in this genome)]
Step 1: L-Fucose <=> L-Fucose 1-phosphate. ATP + L-Fucose <=> ADP + L-Fucose 1-phosphate (R03161, EC 2.7.1.52). Catalysed by fucokinase / fucose-1-phosphate guanylyltransferase: 9328144.
Step 2: L-Fucose 1-phosphate <=> GDP-L-fucose. GTP + L-Fucose 1-phosphate <=> Diphosphate + GDP-L-fucose (R01951, EC 2.7.7.30). Catalysed by fucokinase / fucose-1-phosphate guanylyltransferase: 9328144.

[Cholesterol biosynthesis, FPP => cholesterol (module M00101, partly present)]
Step 1: trans,trans-Farnesyl diphosphate <=> Presqualene diphosphate. 2 trans,trans-Farnesyl diphosphate <=> Diphosphate + Presqualene diphosphate (R00702, EC 2.5.1.21). Catalysed by farnesyl-diphosphate farnesyltransferase: 110230201, 9303181, 9305204.
Step 2: Presqualene diphosphate <=> Squalene. Presqualene diphosphate + NADPH + H+ <=> Diphosphate + Squalene + NADP+ (R02872, EC 2.5.1.21). Catalysed by farnesyl-diphosphate farnesyltransferase: 110230201, 9303181, 9305204.
Step 3: Squalene <=> (S)-2,3-Epoxysqualene. Squalene + Oxygen + [Reduced NADPH---hemoprotein reductase] <=> (S)-2,3-Epoxysqualene + [Oxidized NADPH---hemoprotein reductase] + H2O (R02874, EC 1.14.14.17). Catalysed by squalene monooxygenase: 9305037, 9308163, 9310239, 9310240, 9310241, 9316531, 9324278.
Step 4: (S)-2,3-Epoxysqualene <=> Lanosterol (R03199, EC 5.4.99.7). Catalysed by lanosterol synthase: 9311782.
Step 5: Lanosterol <=> 4,4-Dimethyl-5alpha-cholesta-8,14,24-trien-3beta-ol. Lanosterol + 3 [Reduced NADPH---hemoprotein reductase] + 3 Oxygen <=> 4,4-Dimethyl-5alpha-cholesta-8,14,24-trien-3beta-ol + Formate + 3 [Oxidized NADPH---hemoprotein reductase] + 4 H2O (R05640, EC 1.14.14.154). Catalysed by sterol 14alpha-demethylase: 9325951.
Step 6: 4,4-Dimethyl-5alpha-cholesta-8,14,24-trien-3beta-ol <=> 14-Demethyllanosterol. 14-Demethyllanosterol + NADP+ <=> 4,4-Dimethyl-5alpha-cholesta-8,14,24-trien-3beta-ol + NADPH + H+ (R05639, EC 1.3.1.70). Catalysed by Delta14-sterol reductase: 9313962.
Step 7: 14-Demethyllanosterol <=> 4alpha-Methylzymosterol-4-carboxylate. Reaction R07509.
Step 8: 4alpha-Methylzymosterol-4-carboxylate <=> 3-Keto-4-methylzymosterol. Reaction R07494.
Step 9: 3-Keto-4-methylzymosterol <=> 4alpha-Methylzymosterol. Reaction R07495.
Step 10: 4alpha-Methylzymosterol <=> 4alpha-Carboxy-5alpha-cholesta-8,24-dien-3beta-ol. Reaction R12403.
Step 11: 4alpha-Carboxy-5alpha-cholesta-8,24-dien-3beta-ol <=> Zymosterone. Reaction R12404.
Step 12: Zymosterone <=> Zymosterol. Reaction R12405.
Step 13: Zymosterol <=> 5alpha-Cholest-8-en-3beta-ol. Zymosterol + NADPH + H+ <=> 5alpha-Cholest-8-en-3beta-ol + NADP+ (R07498, EC 1.3.1.72). Catalysed by Delta24-sterol reductase: 9321400.
Step 14: 5alpha-Cholest-8-en-3beta-ol <=> Lathosterol. Lathosterol <=> 5alpha-Cholest-8-en-3beta-ol (R03353, EC 5.3.3.5). Catalysed by cholestenol Delta-isomerase: 9326429.
Step 15: Lathosterol <=> 7-Dehydrocholesterol. Lathosterol + 2 Ferrocytochrome b5 + Oxygen + 2 H+ <=> 7-Dehydrocholesterol + 2 Ferricytochrome b5 + 2 H2O (R07215, EC 1.14.19.20). Catalysed by Delta7-sterol 5-desaturase: 9306601, 9306619, 9318308, 9320397.
Step 16: 7-Dehydrocholesterol <=> Cholesterol. Cholesterol + NAD+ <=> 7-Dehydrocholesterol + NADH + H+ (R01451, EC 1.3.1.21). Catalysed by 7-dehydrocholesterol reductase: 9330313. Alternatively: Cholesterol + NADP+ <=> 7-Dehydrocholesterol + NADPH + H+ (R01456, EC 1.3.1.21). Catalysed by 7-dehydrocholesterol reductase: 9330313.

[GPI-anchor biosynthesis, core oligosaccharide (module M00065, partly present)]
Step 1: 1-Phosphatidyl-D-myo-inositol <=> (GlcNAc)1 (Ino-P)1. UDP-N-acetyl-D-glucosamine + 1-Phosphatidyl-D-myo-inositol <=> UDP + G00143 (R05916, EC 2.4.1.198). Catalysed by phosphatidylinositol N-acetylglucosaminyltransferase subunit A: 9311779; phosphatidylinositol N-acetylglucosaminyltransferase subunit H: 9305153; phosphatidylinositol N-acetylglucosaminyltransferase subunit C: 9315595; phosphatidylinositol N-acetylglucosaminyltransferase subunit Q: 9314204; phosphatidylinositol N-acetylglucosaminyltransferase subunit P: 110229105, 9324157; dolichol phosphate-mannose biosynthesis regulatory protein: 9323601.
Step 2: (GlcNAc)1 (Ino-P)1 <=> (GlcN)1 (Ino-P)1. G00143 + H2O <=> G00144 + Acetate (R05917, EC 3.5.1.89). Catalysed by N-acetylglucosaminylphosphatidylinositol deacetylase: 9314258.
Step 3: (GlcN)1 (Ino-P)1 <=> (GlcN)1 (Ino(acyl)-P)1. G00144 + Palmitoyl-CoA <=> G00145 + CoA (R05918, EC 2.3.-.-). Catalysed by glucosaminylphosphatidylinositol acyltransferase: 9304103.
Step 4: (GlcN)1 (Ino(acyl)-P)1 <=> (GlcN)1 (Ino(acyl)-P)1 (Man)1. Dolichyl phosphate D-mannose + G00145 <=> Dolichyl phosphate + G00146 (R05919, EC 2.4.1.-). Catalysed by GPI mannosyltransferase 1 subunit M: 9310117; GPI mannosyltransferase 1 subunit X: 9299463.
Step 5: (GlcN)1 (Ino(acyl)-P)1 (Man)1 <=> (GlcN)1 (Ino(acyl)-P)1 (Man)2. G00146 + Dolichyl phosphate D-mannose <=> G13128 + Dolichyl phosphate (R12350, EC 2.4.1.-). Catalysed by GPI mannosyltransferase 2: 9325965.
Step 6: (GlcN)1 (Ino(acyl)-P)1 (Man)2 <=> (GlcN)1 (Ino(acyl)-P)1 (Man)2 (EtN)1 (P)1. G13128 + Phosphatidylethanolamine <=> G00148 + 1,2-Diacyl-sn-glycerol (R12351, EC 2.7.-.-). Catalysed by GPI ethanolamine phosphate transferase 1: 110229971.
Step 7: (GlcN)1 (Ino(acyl)-P)1 (Man)2 (EtN)1 (P)1 <=> (GlcN)1 (Ino(acyl)-P)1 (Man)3 (EtN)1 (P)1. Dolichyl phosphate D-mannose + G00148 <=> Dolichyl phosphate + G00149 (R05922, EC 2.4.1.-). Catalysed by GPI mannosyltransferase 3: 9309762.
Step 8: (GlcN)1 (Ino(acyl)-P)1 (Man)3 (EtN)1 (P)1 <=> (GlcN)1 (Ino(acyl)-P)1 (Man)3 (EtN)2 (P)2. Phosphatidylethanolamine + G00149 <=> 1,2-Diacyl-sn-glycerol + G13044 (R08107, EC 2.7.-.-). Catalysed by GPI ethanolamine phosphate transferase 2/3 subunit F: 9328956; GPI ethanolamine phosphate transferase 3 subunit O: 9307826.
Step 9: (GlcN)1 (Ino(acyl)-P)1 (Man)3 (EtN)2 (P)2 <=> (GlcN)1 (Ino(acyl)-P)1 (Man)3 (EtN)3 (P)3. Phosphatidylethanolamine + G13044 <=> 1,2-Diacyl-sn-glycerol + G13152 (R12702, EC 2.7.-.-). Catalysed by GPI ethanolamine phosphate transferase 2/3 subunit F: 9328956; ethanolamine phosphate transferase 2 subunit G: 9314689.

[Pimeloyl-ACP biosynthesis, BioC-BioH pathway, malonyl-ACP => pimeloyl-ACP (module M00572, partly present)]
Step 1: Malonyl-[acyl-carrier protein] <=> Malonyl-[acp] methyl ester. Reaction R09543.
Step 2: Malonyl-[acp] methyl ester <=> 3-Ketoglutaryl-[acp] methyl ester. Malonyl-[acp] methyl ester + Malonyl-[acyl-carrier protein] <=> 3-Ketoglutaryl-[acp] methyl ester + CO2 + Acyl-carrier protein (R10115, EC 2.3.1.179). Catalysed by 3-oxoacyl-[acyl-carrier-protein] synthase II: 9299488, 9319714, 9325065.
Step 3: 3-Ketoglutaryl-[acp] methyl ester <=> 3-Hydroxyglutaryl-[acp] methyl ester. 3-Ketoglutaryl-[acp] methyl ester + NADPH + H+ <=> 3-Hydroxyglutaryl-[acp] methyl ester + NADP+ (R10116, EC 1.1.1.100). Catalysed by 3-oxoacyl-[acyl-carrier protein] reductase: 9299242, 9307878, 9310467, 9318392, 9320489, 9326774.
Step 4: 3-Hydroxyglutaryl-[acp] methyl ester <=> Enoylglutaryl-[acp] methyl ester. 3-Hydroxyglutaryl-[acp] methyl ester <=> Enoylglutaryl-[acp] methyl ester + H2O (R10117, EC 4.2.1.59). Catalysed by 3-hydroxyacyl-[acyl-carrier-protein] dehydratase: 9309511, 9316504, 9327619.
Step 5: Enoylglutaryl-[acp] methyl ester <=> Glutaryl-[acp] methyl ester. Enoylglutaryl-[acp] methyl ester + NADPH + H+ <=> Glutaryl-[acp] methyl ester + NADP+ (R10118, EC 1.3.1.10). Catalysed by enoyl-[acyl-carrier protein] reductase I: 9319790.
Step 6: Glutaryl-[acp] methyl ester <=> 3-Ketopimeloyl-[acp] methyl ester. Glutaryl-[acp] methyl ester + Malonyl-[acyl-carrier protein] <=> 3-Ketopimeloyl-[acp] methyl ester + CO2 + Acyl-carrier protein (R10119, EC 2.3.1.179). Catalysed by 3-oxoacyl-[acyl-carrier-protein] synthase II: 9299488, 9319714, 9325065.
Step 7: 3-Ketopimeloyl-[acp] methyl ester <=> 3-Hydroxypimeloyl-[acp] methyl ester. 3-Ketopimeloyl-[acp] methyl ester + NADPH + H+ <=> 3-Hydroxypimeloyl-[acp] methyl ester + NADP+ (R10120, EC 1.1.1.100). Catalysed by 3-oxoacyl-[acyl-carrier protein] reductase: 9299242, 9307878, 9310467, 9318392, 9320489, 9326774.
Step 8: 3-Hydroxypimeloyl-[acp] methyl ester <=> Enoylpimeloyl-[acp] methyl ester. 3-Hydroxypimeloyl-[acp] methyl ester <=> Enoylpimeloyl-[acp] methyl ester + H2O (R10121, EC 4.2.1.59). Catalysed by 3-hydroxyacyl-[acyl-carrier-protein] dehydratase: 9309511, 9316504, 9327619.
Step 9: Enoylpimeloyl-[acp] methyl ester <=> Pimeloyl-[acyl-carrier protein] methyl ester. Enoylpimeloyl-[acp] methyl ester + NADPH + H+ <=> Pimeloyl-[acyl-carrier protein] methyl ester + NADP+ (R10122, EC 1.3.1.10). Catalysed by enoyl-[acyl-carrier protein] reductase I: 9319790.
Step 10: Pimeloyl-[acyl-carrier protein] methyl ester <=> Pimeloyl-[acyl-carrier protein]. Reaction R09725.

[Heme biosynthesis, bacteria, glutamyl-tRNA => coproporphyrin III => heme (module M00926, partly present)]
Step 1: L-Glutamyl-tRNA(Glu) <=> (S)-4-Amino-5-oxopentanoate. Reaction R04109 (9317234, 9324318, 9328600), as in step 2 of module M00121.
Step 2: (S)-4-Amino-5-oxopentanoate <=> 5-Aminolevulinate. Reaction R02272 (9300931, 9311990), as in step 3 of module M00121.
Step 3: 5-Aminolevulinate <=> Porphobilinogen. Reaction R00036 (9324795, 9330048), as in step 4 of module M00121.
Step 4: Porphobilinogen <=> Hydroxymethylbilane. Reaction R00084 (9307385), as in step 5 of module M00121.
Step 5: Hydroxymethylbilane <=> Uroporphyrinogen III. Reaction R03165 (9316874), as in step 6 of module M00121.
Step 6: Uroporphyrinogen III <=> Coproporphyrinogen III. Reaction R03197 (9315940, 9318969), as in step 7 of module M00121.
Step 7: Coproporphyrinogen III <=> Coproporphyrin III. Coproporphyrinogen III + 3 Oxygen <=> Coproporphyrin III + 3 Hydrogen peroxide (R04178, EC 1.3.3.15). Catalysed by protoporphyrinogen/coproporphyrinogen III oxidase: 9308948, 9309724.
Step 8: Coproporphyrin III <=> Fe-coproporphyrin III. Fe-coproporphyrin III + 2 H+ <=> Coproporphyrin III + Fe2+ (R11329, EC 4.99.1.9). Catalysed by protoporphyrin/coproporphyrin ferrochelatase: 9310362, 9315330.
Step 9: Fe-coproporphyrin III <=> Heme. Reaction R11522.

[KDO2-lipid A biosynthesis, Raetz pathway, LpxL-LpxM type (module M00060, partly present)]
Step 1: UDP-N-acetyl-alpha-D-glucosamine <=> UDP-3-O-(3-hydroxytetradecanoyl)-N-acetylglucosamine. (3R)-3-Hydroxytetradecanoyl-[acyl-carrier protein] + UDP-N-acetyl-alpha-D-glucosamine <=> Acyl-carrier protein + UDP-3-O-(3-hydroxytetradecanoyl)-N-acetylglucosamine (R04567, EC 2.3.1.129). Catalysed by UDP-N-acetylglucosamine acyltransferase: 9303475.
Step 2: UDP-3-O-(3-hydroxytetradecanoyl)-N-acetylglucosamine <=> UDP-3-O-(3-hydroxytetradecanoyl)-D-glucosamine. UDP-3-O-(3-hydroxytetradecanoyl)-N-acetylglucosamine + H2O <=> UDP-3-O-(3-hydroxytetradecanoyl)-D-glucosamine + Acetate (R04587, EC 3.5.1.108). Catalysed by UDP-3-O-[3-hydroxymyristoyl] N-acetylglucosamine deacetylase: 9329494.
Step 3: UDP-3-O-(3-hydroxytetradecanoyl)-D-glucosamine <=> UDP-2,3-bis(3-hydroxytetradecanoyl)glucosamine. UDP-3-O-(3-hydroxytetradecanoyl)-D-glucosamine + (3R)-3-Hydroxytetradecanoyl-[acyl-carrier protein] <=> UDP-2,3-bis(3-hydroxytetradecanoyl)glucosamine + Acyl-carrier protein (R04550, EC 2.3.1.191). Catalysed by UDP-3-O-[3-hydroxymyristoyl] glucosamine N-acyltransferase: 9303930, 9310905.
Step 4: UDP-2,3-bis(3-hydroxytetradecanoyl)glucosamine <=> Lipid X. Reaction R04549.
Step 5: UDP-2,3-bis(3-hydroxytetradecanoyl)glucosamine + Lipid X <=> Lipid A disaccharide. UDP-2,3-bis(3-hydroxytetradecanoyl)glucosamine + Lipid X <=> UDP + Lipid A disaccharide (R04606, EC 2.4.1.182). Catalysed by lipid-A-disaccharide synthase: 9319715.
Step 6: Lipid A disaccharide <=> 2,3,2'3'-Tetrakis(3-hydroxytetradecanoyl)-D-glucosaminyl-1,6-beta-D-glucosamine 1,4'-bisphosphate. ATP + Lipid A disaccharide <=> ADP + 2,3,2'3'-Tetrakis(3-hydroxytetradecanoyl)-D-glucosaminyl-1,6-beta-D-glucosamine 1,4'-bisphosphate (R04657, EC 2.7.1.130). Catalysed by tetraacyldisaccharide 4'-kinase: 9319315.
Step 7: 2,3,2'3'-Tetrakis(3-hydroxytetradecanoyl)-D-glucosaminyl-1,6-beta-D-glucosamine 1,4'-bisphosphate <=> 3-Deoxy-D-manno-octulosonyl-lipid IV(A). 2,3,2'3'-Tetrakis(3-hydroxytetradecanoyl)-D-glucosaminyl-1,6-beta-D-glucosamine 1,4'-bisphosphate + CMP-3-deoxy-D-manno-octulosonate <=> 3-Deoxy-D-manno-octulosonyl-lipid IV(A) + CMP (R04658, EC 2.4.99.12). Catalysed by 3-deoxy-D-manno-octulosonic-acid transferase: 9309181.
Step 8: 3-Deoxy-D-manno-octulosonyl-lipid IV(A) <=> KDO2-lipid IVA. 3-Deoxy-D-manno-octulosonyl-lipid IV(A) + CMP-3-deoxy-D-manno-octulosonate <=> KDO2-lipid IVA + CMP (R05074, EC 2.4.99.13). Catalysed by 3-deoxy-D-manno-octulosonic-acid transferase: 9309181.
Step 9: KDO2-lipid IVA <=> Lauroyl-KDO2-lipid IV(A). Reaction R05146.
Step 10: Lauroyl-KDO2-lipid IV(A) <=> KDO2-lipid A. Reaction R05075.

[Siroheme biosynthesis, glutamyl-tRNA => siroheme (module M00846, partly present)]
Step 1: L-Glutamyl-tRNA(Glu) <=> (S)-4-Amino-5-oxopentanoate. Reaction R04109 (9317234, 9324318, 9328600), as in step 2 of module M00121.
Step 2: (S)-4-Amino-5-oxopentanoate <=> 5-Aminolevulinate. Reaction R02272 (9300931, 9311990), as in step 3 of module M00121.
Step 3: 5-Aminolevulinate <=> Porphobilinogen. Reaction R00036 (9324795, 9330048), as in step 4 of module M00121.
Step 4: Porphobilinogen <=> Hydroxymethylbilane. Reaction R00084 (9307385), as in step 5 of module M00121.
Step 5: Hydroxymethylbilane <=> Uroporphyrinogen III. Reaction R03165 (9316874), as in step 6 of module M00121.
Step 6: Uroporphyrinogen III <=> Precorrin 2. 2 S-Adenosyl-L-methionine + Uroporphyrinogen III <=> 2 S-Adenosyl-L-homocysteine + Precorrin 2 (R03194, EC 2.1.1.107). Catalysed by uroporphyrin-III C-methyltransferase: 9304698.
Step 7: Precorrin 2 <=> Sirohydrochlorin. Reaction R03947.
Step 8: Sirohydrochlorin <=> Siroheme. Siroheme + 2 H+ <=> Fe2+ + Sirohydrochlorin (R02864, EC 4.99.1.4). Catalysed by sirohydrochlorin ferrochelatase: 9330296.

[Adenine ribonucleotide degradation, AMP => Urate (module M00958, partly present)]
Step 1: AMP <=> IMP. AMP + H2O <=> IMP + Ammonia (R00181, EC 3.5.4.6). Catalysed by AMP deaminase: 110229009, 9317641.
Step 2: IMP <=> Inosine. IMP + H2O <=> Inosine + Orthophosphate (R01126, EC 3.1.3.5). Catalysed by 5'/3'-nucleotidase: 9306343, 9324961.
Step 3: From the substrate of step 1: AMP <=> Adenosine. AMP + H2O <=> Adenosine + Orthophosphate (R00183, EC 3.1.3.5). Catalysed by 5'/3'-nucleotidase: 9306343, 9324961.
Step 4: Adenosine <=> Inosine. Reaction R01560.
Step 5: Inosine <=> Hypoxanthine. Reaction R01863.
Step 6: Hypoxanthine <=> Xanthine. Hypoxanthine + NAD+ + H2O <=> Xanthine + NADH + H+ (R01768, EC 1.17.1.4). Catalysed by xanthine dehydrogenase/oxidase: 9305190, 9310998. Alternatively: Hypoxanthine + Oxygen + H2O <=> Xanthine + Hydrogen peroxide (R01769, EC 1.17.3.2). Catalysed by xanthine dehydrogenase/oxidase: 9305190, 9310998.
Step 7: Xanthine <=> Urate. Xanthine + NAD+ + H2O <=> Urate + NADH + H+ (R02103, EC 1.17.1.4). Catalysed by xanthine dehydrogenase/oxidase: 9305190, 9310998. Alternatively: Xanthine + H2O + Oxygen <=> Urate + Hydrogen peroxide (R02107, EC 1.17.3.2). Catalysed by xanthine dehydrogenase/oxidase: 9305190, 9310998.

[Ubiquinone biosynthesis, eukaryotes, 4-hydroxybenzoate + polyprenyl-PP => ubiquinone (module M00128, partly present)]
Step 1: 4-Hydroxybenzoate + all-trans-Polyprenyl diphosphate <=> 4-Hydroxy-3-polyprenylbenzoate. all-trans-Polyprenyl diphosphate + 4-Hydroxybenzoate <=> 4-Hydroxy-3-polyprenylbenzoate + Diphosphate (R05000, EC 2.5.1.39). Catalysed by 4-hydroxybenzoate polyprenyltransferase: 9303768.
Step 2: 4-Hydroxy-3-polyprenylbenzoate <=> 3,4-Dihydroxy-5-polyprenylbenzoate. 4-Hydroxy-3-polyprenylbenzoate + 2 Reduced [2Fe-2S] ferredoxin + Oxygen + 2 H+ <=> 3,4-Dihydroxy-5-polyprenylbenzoate + 2 Oxidized [2Fe-2S] ferredoxin + H2O (R08770, EC 1.14.15.45). Catalysed by 4-hydroxy-3-polyprenylbenzoate 5-hydroxylase / 2-methoxy-6-polyprenylphenol 4-hydroxylase: 9319544.
Step 3: 3,4-Dihydroxy-5-polyprenylbenzoate <=> 3-Methoxy-4-hydroxy-5-polyprenylbenzoate. 3,4-Dihydroxy-5-polyprenylbenzoate + S-Adenosyl-L-methionine <=> 3-Methoxy-4-hydroxy-5-polyprenylbenzoate + S-Adenosyl-L-homocysteine (R08771, EC 2.1.1.114). Catalysed by polyprenyldihydroxybenzoate methyltransferase / 3-demethylubiquinol 3-O-methyltransferase: 9315354.
Step 4: 3-Methoxy-4-hydroxy-5-polyprenylbenzoate <=> 2-Polyprenyl-6-methoxyphenol. 3-Methoxy-4-hydroxy-5-polyprenylbenzoate <=> 2-Polyprenyl-6-methoxyphenol + CO2 (R08772, EC 4.1.1.130). Catalysed by 4-hydroxy-3-methoxy-5-polyprenylbenzoate decarboxylase: 9311292, 9311294.
Step 5: 2-Polyprenyl-6-methoxyphenol <=> 2-Methoxy-6-all-trans-polyprenyl-1,4-benzoquinol. 2-Polyprenyl-6-methoxyphenol + 2 Reduced [2Fe-2S] ferredoxin + Oxygen + 2 H+ <=> 2-Methoxy-6-all-trans-polyprenyl-1,4-benzoquinol + 2 Oxidized [2Fe-2S] ferredoxin + H2O (R13426, EC 1.14.15.46). Catalysed by 4-hydroxy-3-polyprenylbenzoate 5-hydroxylase / 2-methoxy-6-polyprenylphenol 4-hydroxylase: 9319544.
Step 6: 2-Methoxy-6-all-trans-polyprenyl-1,4-benzoquinol <=> 5-Methoxy-2-methyl-3-(all-trans-polyprenyl)benzene-1,4-diol. S-Adenosyl-L-methionine + 2-Methoxy-6-all-trans-polyprenyl-1,4-benzoquinol <=> S-Adenosyl-L-homocysteine + 5-Methoxy-2-methyl-3-(all-trans-polyprenyl)benzene-1,4-diol (R09737, EC 2.1.1.201). Catalysed by 2-methoxy-6-polyprenyl-1,4-benzoquinol methylase: 9302274.
Step 7: 5-Methoxy-2-methyl-3-(all-trans-polyprenyl)benzene-1,4-diol => 2-Polyprenyl-3-methyl-6-methoxy-1,4-benzoquinone. Reaction R13456.
Step 8: 2-Polyprenyl-3-methyl-6-methoxy-1,4-benzoquinone <=> 2-Polyprenyl-3-methyl-5-hydroxy-6-methoxy-1,4-benzoquinone. Reaction R13408.
Step 9: 2-Polyprenyl-3-methyl-5-hydroxy-6-methoxy-1,4-benzoquinone <=> Ubiquinone. 2-Polyprenyl-3-methyl-5-hydroxy-6-methoxy-1,4-benzoquinone + S-Adenosyl-L-methionine <=> Ubiquinone + S-Adenosyl-L-homocysteine (R08781, EC 2.1.1.64). Catalysed by polyprenyldihydroxybenzoate methyltransferase / 3-demethylubiquinol 3-O-methyltransferase: 9315354.

[Castasterone biosynthesis, plants, campesterol => castasterone (module M00371, partly present)]
Step 1: Campesterol <=> 22alpha-Hydroxy-campesterol. Campesterol + Oxygen + [Reduced NADPH---hemoprotein reductase] <=> 22alpha-Hydroxy-campesterol + [Oxidized NADPH---hemoprotein reductase] + H2O (R07445, EC 1.14.14.178). Catalysed by steroid 22S-hydroxylase: 9312109; steroid 22S-hydroxylase: 9307686.
Step 2: 22alpha-Hydroxy-campesterol <=> (22S)-22-Hydroxycampest-4-en-3-one. 22alpha-Hydroxy-campesterol + [Reduced NADPH---hemoprotein reductase] + Oxygen <=> (22S)-22-Hydroxycampest-4-en-3-one + [Oxidized NADPH---hemoprotein reductase] + 2 H2O (R07446, EC 1.14.19.79). Catalysed by 3beta,22alpha-dihydroxysteroid 3-dehydrogenase: 9309287.
Step 3: (22S)-22-Hydroxycampest-4-en-3-one <=> 22alpha-Hydroxy-5alpha-campestan-3-one. (22S)-22-Hydroxycampest-4-en-3-one + NADPH + H+ <=> 22alpha-Hydroxy-5alpha-campestan-3-one + NADP+ (R07447, EC 1.3.1.22). Catalysed by steroid 5-alpha-reductase: 9315792.
Step 4: 22alpha-Hydroxy-5alpha-campestan-3-one <=> 3-Dehydro-6-deoxoteasterone. 22alpha-Hydroxy-5alpha-campestan-3-one + [Reduced NADPH---hemoprotein reductase] + Oxygen <=> 3-Dehydro-6-deoxoteasterone + [Oxidized NADPH---hemoprotein reductase] + H2O (R07791, EC 1.14.14.147). Catalysed by 3-epi-6-deoxocathasterone 23-monooxygenase: 9303091; 3-epi-6-deoxocathasterone 23-monooxygenase: 9298835, 9321051.
Step 5: 3-Dehydro-6-deoxoteasterone <=> 6-Deoxotyphasterol. Reaction R07473.
Step 6: 6-Deoxotyphasterol <=> 6-Deoxocastasterone. Reaction R07474.
Step 7: 6-Deoxocastasterone <=> 6alpha-Hydroxycastasterone. 6-Deoxocastasterone + Oxygen + [Reduced NADPH---hemoprotein reductase] <=> 6alpha-Hydroxycastasterone + H2O + [Oxidized NADPH---hemoprotein reductase] (R07450, EC 1.14.14.179). Catalysed by brassinosteroid 6-oxygenase: 9306879; brassinosteroid 6-oxygenase / brassinolide synthase: 9311596.
Step 8: 6alpha-Hydroxycastasterone <=> Castasterone. 6alpha-Hydroxycastasterone + Oxygen + [Reduced NADPH---hemoprotein reductase] <=> Castasterone + 2 H2O + [Oxidized NADPH---hemoprotein reductase] (R07451, EC 1.14.14.179). Catalysed by brassinosteroid 6-oxygenase: 9306879; brassinosteroid 6-oxygenase / brassinolide synthase: 9311596.

[Malonate semialdehyde pathway, propanoyl-CoA => acetyl-CoA (module M00013, partly present)]
Step 1: Propanoyl-CoA <=> Propenoyl-CoA. Propanoyl-CoA + Oxygen <=> Propenoyl-CoA + Hydrogen peroxide (R12356, EC 1.3.3.6). Catalysed by acyl-CoA oxidase: 9298470, 9302722, 9304175, 9312174, 9317475, 9325662, 9328396.
Step 2: Propenoyl-CoA <=> 3-Hydroxypropionyl-CoA. 3-Hydroxypropionyl-CoA <=> Propenoyl-CoA + H2O (R03045, EC 4.2.1.17). Catalysed by enoyl-CoA hydratase: 9306245.
Step 3: 3-Hydroxypropionyl-CoA <=> 3-Hydroxypropanoate. 3-Hydroxypropanoate + CoA <=> 3-Hydroxypropionyl-CoA + H2O (R03158, EC 3.1.2.4). Catalysed by 3-hydroxyisobutyryl-CoA hydrolase: 110229332, 9299214, 9302856, 9303350, 9314407, 9315342, 9317191, 9319587, 9328410.
Step 4: 3-Hydroxypropanoate <=> 3-Oxopropanoate. 3-Hydroxypropanoate + NAD+ <=> 3-Oxopropanoate + NADH + H+ (R01608, EC 1.1.1.59). Catalysed by 3-hydroxyisobutyrate/3-hydroxypropionate dehydrogenase: 9305992.
Step 5: 3-Oxopropanoate <=> Acetyl-CoA. 3-Oxopropanoate + CoA + NAD+ <=> Acetyl-CoA + CO2 + NADH + H+ (R00705, EC 1.2.1.18, 1.2.1.27). Catalysed by malonate-semialdehyde dehydrogenase (acetylating) / methylmalonate-semialdehyde dehydrogenase: 9319892. Alternatively: 3-Oxopropanoate + CoA + NADP+ <=> Acetyl-CoA + CO2 + NADPH + H+ (R00706, EC 1.2.1.18). Catalysed by malonate-semialdehyde dehydrogenase (acetylating) / methylmalonate-semialdehyde dehydrogenase: 9319892.

[Purine degradation, xanthine => urea (module M00546, partly present)]
Step 1: Xanthine <=> Urate. Reaction R02103 (9305190, 9310998), as in step 7 of module M00958. Alternatively: Reaction R02107 (9305190, 9310998), as in step 7 of module M00958.
Step 2: Urate <=> 5-Hydroxyisourate. Urate + Oxygen + H2O <=> 5-Hydroxyisourate + Hydrogen peroxide (R02106, EC 1.7.3.3). Catalysed by urate oxidase: 9330632.
Step 3: 5-Hydroxyisourate <=> 5-Hydroxy-2-oxo-4-ureido-2,5-dihydro-1H-imidazole-5-carboxylate. 5-Hydroxyisourate + H2O <=> 5-Hydroxy-2-oxo-4-ureido-2,5-dihydro-1H-imidazole-5-carboxylate (R06601, EC 3.5.2.17). Catalysed by 5-hydroxyisourate hydrolase / 2-oxo-4-hydroxy-4-carboxy-5-ureidoimidazoline decarboxylase: 9300633.
Step 4: 5-Hydroxy-2-oxo-4-ureido-2,5-dihydro-1H-imidazole-5-carboxylate <=> (S)-Allantoin. 5-Hydroxy-2-oxo-4-ureido-2,5-dihydro-1H-imidazole-5-carboxylate <=> (S)-Allantoin + CO2 (R06604, EC 4.1.1.97). Catalysed by 5-hydroxyisourate hydrolase / 2-oxo-4-hydroxy-4-carboxy-5-ureidoimidazoline decarboxylase: 9300633.
Step 5: (S)-Allantoin <=> Allantoate. (S)-Allantoin + H2O <=> Allantoate (R02425, EC 3.5.2.5). Catalysed by allantoinase: 9310891.
Step 6: Allantoate <=> Urea. Reaction R02422.

[Ornithine-ammonia cycle (module M00978, partly present)]
Step 1: Ammonia <=> L-Glutamine. ATP + L-Glutamate + Ammonia <=> ADP + Orthophosphate + L-Glutamine (R00253, EC 6.3.1.2). Catalysed by glutamine synthetase: 9304500, 9306616, 9307795, 9319155, 9324551, 9327498.
Step 2: L-Glutamine <=> Carbamoyl phosphate. 2 ATP + L-Glutamine + HCO3- + H2O <=> 2 ADP + Orthophosphate + L-Glutamate + Carbamoyl phosphate (R00575, EC 6.3.5.5). Catalysed by carbamoyl-phosphate synthase large subunit: 9326899; carbamoyl-phosphate synthase small subunit: 9298336, 9313138, 9321308.
Step 3: Carbamoyl phosphate <=> L-Citrulline. Reaction R01398 (9323651), as in step 1 of module M00844.
